One subsystem of Generated by homology with MetaCyc database (JunGeng/Microbiota-D3), a genome-scale metabolic model of Akkermansia muciniphila: 4 reactions and 4 genes.

reaction | equation | compartment | EC | gene rule | PMID
D-alanine-D-alanine ligase;D-alaninemdashD-alanine ligase;D-alanine--D-alanine ligase;D-alanine:D-alanine ligase | ATP + 2 D-alanine => ADP + D-alanyl-D-alanine + H+ + phosphate | system | 6.3.2.4 | GOZ73_RS05205 | -
UDP-N-acetylglucosamine 1-carboxyvinyltransferase;UDP-N-acetylglucosamine enolpyruvyl transferase | phosphoenolpyruvate + UDP-N-acetyl-alpha-D-glucosamine => phosphate + UDP-N-acetyl-alpha-D-glucosamine-enolpyruvate | system | 2.5.1.7 | murA | -
UDP-N-acetylmuramatemdashL-alanine ligase;UDP-N-acetylmuramate--L-alanine ligase;UDP-N-acetylmuramoyl--L-alanine ligase | ATP + L-alanine + UDP-N-acetyl-alpha-D-muramate => ADP + UDP-N-acetyl-alpha-D-muramoyl-L-alanine + H+ + phosphate | system | 6.3.2.8 | WP_012419712.1 | -
UDP-N-acetylmuramoylalanine--D-glutamate ligase;UDP-N-acetylmuramoyl-L-alaninemdashD-glutamate ligase | ATP + UDP-N-acetyl-alpha-D-muramoyl-L-alanine + D-glutamate => ADP + H+ + phosphate + UDP-N-acetyl-alpha-D-muramoyl-L-alanyl-D-glutamate | system | 6.3.2.9 | WP_012419708.1 | -

Subsystem: UDP-N-acetylmuramoyl-pentapeptide biosynthesis II (lysine-containing)